Pyruvate metabolism - Pseudomonas sp. Stari2
KEGG pathway psdt00620
Organism: Pseudomonas sp. Stari2 (Prokaryotes > Bacteria > other Gammaproteobacteria > Pseudomonas)
Genes are placed on KEGG's reference pathway by orthology. The organism may not use every step.
Only part of this genome's gene assignments is listed here.
Class: Metabolism > Carbohydrate metabolism

[Pyruvate oxidation, pyruvate => acetyl-CoA (module M00307, complete in this genome)]
Step 1: Pyruvate + Thiamin diphosphate => 2-(alpha-Hydroxyethyl)thiamine diphosphate. Pyruvate + Thiamin diphosphate <=> 2-(alpha-Hydroxyethyl)thiamine diphosphate + CO2 (R00014, EC 1.2.4.1). Catalysed by pyruvate dehydrogenase E1 component: aceE (NH234_03230).
Step 2: 2-(alpha-Hydroxyethyl)thiamine diphosphate + Enzyme N6-(lipoyl)lysine <=> [Dihydrolipoyllysine-residue acetyltransferase] S-acetyldihydrolipoyllysine + Thiamin diphosphate (R03270, EC 1.2.4.1). Catalysed by pyruvate dehydrogenase E1 component: aceE.
Step 3: [Dihydrolipoyllysine-residue acetyltransferase] S-acetyldihydrolipoyllysine <=> Acetyl-CoA + Enzyme N6-(dihydrolipoyl)lysine. Acetyl-CoA + Enzyme N6-(dihydrolipoyl)lysine <=> CoA + [Dihydrolipoyllysine-residue acetyltransferase] S-acetyldihydrolipoyllysine (R02569, EC 2.3.1.12). Catalysed by pyruvate dehydrogenase E2 component (dihydrolipoyllysine-residue acetyltransferase): aceF (NH234_03225).
- Alternative to steps 1-3: Pyruvate => Acetyl-CoA. Pyruvate + CoA + NAD+ <=> Acetyl-CoA + CO2 + NADH + H+ (R00209, EC 1.2.1.104). Catalysed by pyruvate dehydrogenase E1 component: aceE; dihydrolipoyl dehydrogenase: lpdA (NH234_00780), lpdA (NH234_09400), lpdA (NH234_18595); pyruvate dehydrogenase E2 component (dihydrolipoyllysine-residue acetyltransferase): aceF.
Step 4: Enzyme N6-(dihydrolipoyl)lysine <=> Enzyme N6-(lipoyl)lysine. Enzyme N6-(dihydrolipoyl)lysine + NAD+ <=> Enzyme N6-(lipoyl)lysine + NADH + H+ (R07618, EC 1.8.1.4). Catalysed by dihydrolipoyl dehydrogenase: lpdA.

[C4-dicarboxylic acid cycle, NADP - malic enzyme type (module M00172, partly present)]
Step 1: Phosphoenolpyruvate => Oxaloacetate. Orthophosphate + Oxaloacetate <=> H2O + Phosphoenolpyruvate + CO2 (R00345, EC 4.1.1.31). Catalysed by phosphoenolpyruvate carboxylase: ppc (NH234_06365).
Step 2: Oxaloacetate <=> (S)-Malate. Reaction R00343.
Step 3: (S)-Malate <=> Pyruvate + CO2. (S)-Malate + NADP+ <=> Pyruvate + CO2 + NADPH + H+ (R00216, EC 1.1.1.40). Catalysed by malate dehydrogenase (oxaloacetate-decarboxylating)(NADP+): NH234_02935.
Step 4: Pyruvate <=> Phosphoenolpyruvate. Reaction R00206.

[Further reactions]
- Acetyl-CoA <=> Acetyl phosphate. Acetyl-CoA + Orthophosphate <=> CoA + Acetyl phosphate (R00230, EC 2.3.1.8). Catalysed by phosphate acetyltransferase: pta (NH234_05440).
- Pyruvate <=> Phosphoenolpyruvate. ATP + Pyruvate + H2O <=> AMP + Phosphoenolpyruvate + Orthophosphate (R00199, EC 2.7.9.2). Catalysed by pyruvate, water dikinase: ppsA (NH234_10205).
- Phosphoenolpyruvate => Pyruvate. ATP + Pyruvate <=> ADP + Phosphoenolpyruvate (R00200, EC 2.7.1.40). Catalysed by pyruvate kinase: pyk (NH234_09285), pyk (NH234_23480).
- Acetate <=> Acetyl adenylate. ATP + Acetate <=> Diphosphate + Acetyl adenylate (R00316, EC 6.2.1.1). Catalysed by acetyl-CoA synthetase: NH234_14655, acs (NH234_22695), acs (NH234_25415).
- Acetyl adenylate <=> Acetyl-CoA. Acetyl adenylate + CoA <=> AMP + Acetyl-CoA (R00236, EC 6.2.1.1). Catalysed by acetyl-CoA synthetase: NH234_14655, acs.
- Acetyl-CoA => Acetoacetyl-CoA. 2 Acetyl-CoA <=> CoA + Acetoacetyl-CoA (R00238, EC 2.3.1.9). Catalysed by acetyl-CoA C-acetyltransferase: NH234_04200, NH234_10015, NH234_12110, NH234_14665.
- Acetyl-CoA => (S)-Malate. (S)-Malate + CoA <=> Acetyl-CoA + H2O + Glyoxylate (R00472, EC 2.3.3.9). Catalysed by malate synthase: NH234_27340.
- Pyruvate => Oxaloacetate. ATP + Pyruvate + HCO3- <=> ADP + Orthophosphate + Oxaloacetate (R00344, EC 6.4.1.1). Catalysed by pyruvate carboxylase subunit A: NH234_00620; pyruvate carboxylase subunit B: oadA (NH234_00615).
- Acetate <=> Acetyl-CoA. Succinyl-CoA + Acetate <=> Acetyl-CoA + Succinate (R10343, EC 2.8.3.18). Catalysed by succinyl-CoA:acetate CoA-transferase: NH234_01515.
- Acetyl-CoA => Malonyl-CoA. ATP + Acetyl-CoA + HCO3- <=> ADP + Orthophosphate + Malonyl-CoA (R00742, EC 6.4.1.2). Catalysed by acetyl-CoA carboxylase, biotin carboxylase subunit: accC (NH234_04010), NH234_13105; acetyl-CoA carboxylase carboxyl transferase subunit alpha: NH234_06600; acetyl-CoA carboxylase carboxyl transferase subunit beta: accD (NH234_10840); acetyl-CoA carboxylase biotin carboxyl carrier protein: accB (NH234_04015), NH234_13100.
- Acetyl-CoA => alpha-Isopropylmalate. alpha-Isopropylmalate + CoA <=> Acetyl-CoA + 3-Methyl-2-oxobutanoic acid + H2O (R01213, EC 2.3.3.13). Catalysed by 2-isopropylmalate synthase: leuA (NH234_24235).
- (R)-Lactate => Pyruvate. (R)-Lactate + Acceptor <=> Pyruvate + Reduced acceptor (R00297, EC 1.1.99.6). Catalysed by D-lactate dehydrogenase: NH234_04675.
- Oxaloacetate <=> Phosphoenolpyruvate. ATP + Oxaloacetate <=> ADP + Phosphoenolpyruvate + CO2 (R00341, EC 4.1.1.49). Catalysed by phosphoenolpyruvate carboxykinase (ATP): NH234_02255.
- Phosphoenolpyruvate => Pyruvate. Nucleoside triphosphate + Pyruvate <=> NDP + Phosphoenolpyruvate (R02320, EC 2.7.1.40). Catalysed by pyruvate kinase: pyk.
- (S)-Malate <=> Fumarate. (S)-Malate <=> Fumarate + H2O (R01082, EC 4.2.1.2). Catalysed by fumarate hydratase, class I: NH234_23500; fumarate hydratase, class II: NH234_05285, NH234_21710.
- (S)-Malate <=> Oxaloacetate. (S)-Malate + FAD <=> Oxaloacetate + FADH2 (R01257, EC 1.1.5.4). Catalysed by malate dehydrogenase (quinone): mqo (NH234_12220), mqo (NH234_24895).
- Acetaldehyde <=> Acetate. Acetaldehyde + NAD+ + H2O <=> Acetate + NADH + H+ (R00710, EC 1.2.1.3). Catalysed by aldehyde dehydrogenase (NAD+): NH234_13235, NH234_15045.
- Ethanol <=> Acetaldehyde. Ethanol + NAD+ <=> Acetaldehyde + NADH + H+ (R00754, EC 1.1.1.1). Catalysed by S-(hydroxymethyl)glutathione dehydrogenase / alcohol dehydrogenase: NH234_06640; alcohol dehydrogenase, propanol-preferring: NH234_16830; alcohol dehydrogenase: yiaY (NH234_07590).
- (R)-Lactaldehyde <=> Methylglyoxal. (R)-Lactaldehyde + NAD+ <=> Methylglyoxal + NADH + H+ (R02527, EC 1.1.1.79). Catalysed by glyoxylate/hydroxypyruvate reductase: NH234_15025, NH234_20670.
- Methylglyoxal => Pyruvate. Methylglyoxal + NAD+ + H2O <=> Pyruvate + NADH + H+ (R00203, EC 1.2.1.22). Catalysed by lactaldehyde dehydrogenase / glycolaldehyde dehydrogenase: aldA (NH234_17760).
- (S)-Lactaldehyde => (S)-Lactate. (S)-Lactaldehyde + NAD+ + H2O <=> (S)-Lactate + NADH + H+ (R01446, EC 1.2.1.22). Catalysed by lactaldehyde dehydrogenase / glycolaldehyde dehydrogenase: aldA.
- Methylglyoxal => (R)-Lactate. (R)-Lactate <=> Methylglyoxal + H2O (R09796, EC 4.2.1.130). Catalysed by D-lactate dehydratase / protein deglycase: hchA (NH234_15345).
- (R)-S-Lactoylglutathione <=> Methylglyoxal. (R)-S-Lactoylglutathione <=> Glutathione + Methylglyoxal (R02530, EC 4.4.1.5). Catalysed by lactoylglutathione lyase: gloA (NH234_14425).

[Other genes on the map]
- NH234_05720: glyoxylate/hydroxypyruvate/2-ketogluconate reductase [K00090; EC 1.1.1.79, 1.1.1.81, 1.1.1.215]

[Modules complete in this genome]
- Pyruvate oxidation, pyruvate => acetyl-CoA (M00307)
